2026724.0 (lanl/friendlyNets): One carbon pool by folate
Organism: Chloroflexota bacterium
9 reactions and 10 genes.
The model file names no subsystems; reactions are grouped by the subsystem or pathway that their identifiers have in BiGG, VMH, KEGG or MetaCyc, so a group may be only a fragment of its pathway.

reaction | equation | compartment | EC | gene rule | PMID
rxn00910_c0: 5-methyltetrahydrofolate:NADP+ oxidoreductase | 5-Methyltetrahydrofolate + NADP <=> 5-10-Methylenetetrahydrofolate + NADPH + H+ | cytosol | 1.5.1.20 | UCD98017.1 or UCD98516.1 or UCD99198.1 | -
rxn00907_c0: 5,10-methylenetetrahydrofolate:NADP+ oxidoreductase | NADP + 5-10-Methylenetetrahydrofolate <=> 5-10-Methenyltetrahydrofolate + NADPH | cytosol | 1.5.1.5 | UCE00150.1 | -
rxn01211_c0: 5,10-Methenyltetrahydrofolate 5-hydrolase(decyclizing) | H2O + 5-10-Methenyltetrahydrofolate <=> H+ + 10-Formyltetrahydrofolate | cytosol | 3.5.4.9 | UCE00150.1 | -
rxn01654_c0: 5-Formiminotetrahydrofolate ammonia-lyase (cyclizing) | NH3 + 5-10-Methenyltetrahydrofolate => 5-Formiminotetrahydrofolate + 2 H+ | cytosol | 4.3.1.4 | UCE00613.1 | -
rxn01652_c0: S-Aminomethyldihydrolipoylprotein:(6S)-tetrahydrofolate aminomethyltransferase (ammonia-forming) | H2O + 5-10-Methenyltetrahydrofolate <=> H+ + 5-Formyltetrahydrofolate | cytosol | 2.1.2.10 | UCE00371.1 | -
rxn01653_c0: 5-Formyltetrahydrofolate cyclo-ligase (ADP-forming) | 5-Formyltetrahydrofolate + ATP => ADP + Phosphate + 5-10-Methenyltetrahydrofolate | cytosol | 6.3.3.2 | UCD99444.1 | -
rxn00690_c0: Formate:tetrahydrofolate ligase (ADP-forming) | ATP + Formate + Tetrahydrofolate => ADP + Phosphate + 10-Formyltetrahydrofolate | cytosol | 6.3.4.3 | UCD98509.1 | -
rxn00686_c0: 5,6,7,8-Tetrahydrofolate:NADP+ oxidoreductase | NADP + Tetrahydrofolate <=> NADPH + H+ + Dihydrofolate | cytosol | 1.5.1.3 | UCD97859.1 or UCD98239.1 | -
rxn01602_c0: Dihydrofolate:NADP+ oxidoreductase | Dihydrofolate + NADP <=> Folate + NADPH + H+ | cytosol | 1.5.1.3 | UCD97859.1 or UCD98239.1 | -

Genes: UCD98017.1, UCD98516.1, UCD99198.1, UCE00150.1, UCE00613.1, UCD99444.1, UCD98509.1, UCE00371.1, UCD97859.1, UCD98239.1